Transport in an organism or community that the file does not name (part 51 of 102)
Subsystem of modelKMX_Amylase (edkerk/pcSecYeastSpecies), a genome-scale metabolic model of an organism or community that the file does not name. It holds 21476 reactions and 269 genes.
The model file names no subsystems; reactions are grouped by the subsystem or pathway that their identifiers have in BiGG, VMH, KEGG or MetaCyc, so a group may be only a fragment of its pathway.

- KLMA_20830_folding [cell envelope] => r 1398 14 fwd complex [cytoplasm]. r_1398_14_fwd_complex_formation, no gene assigned.
- KLMA_20830_folding [cell envelope] => r 1398 14 rvs complex [cytoplasm]. r_1398_14_rvs_complex_formation, no gene assigned.
- KLMA_20830_folding [cell envelope] => r 1562 14 fwd complex [cytoplasm]. r_1562_14_fwd_complex_formation, no gene assigned.
- KLMA_20830_folding [cell envelope] => r 1562 14 rvs complex [cytoplasm]. r_1562_14_rvs_complex_formation, no gene assigned.
- KLMA_20830_folding [cell envelope] => r 1568 14 fwd complex [cytoplasm]. r_1568_14_fwd_complex_formation, no gene assigned.
- KLMA_20830_folding [cell envelope] => r 1568 14 rvs complex [cytoplasm]. r_1568_14_rvs_complex_formation, no gene assigned.
- KLMA_20830_folding [cell envelope] => r 1569 14 fwd complex [cytoplasm]. r_1569_14_fwd_complex_formation, no gene assigned.
- KLMA_20830_folding [cell envelope] => r 1569 14 rvs complex [cytoplasm]. r_1569_14_rvs_complex_formation, no gene assigned.
- KLMA_20830_folding [cell envelope] => r 1585 14 fwd complex [cytoplasm]. r_1585_14_fwd_complex_formation, no gene assigned.
- KLMA_20830_folding [cell envelope] => r 1585 14 rvs complex [cytoplasm]. r_1585_14_rvs_complex_formation, no gene assigned.
- KLMA_20830_folding [cell envelope] => r 1586 14 fwd complex [cytoplasm]. r_1586_14_fwd_complex_formation, no gene assigned.
- KLMA_20830_folding [cell envelope] => r 1586 14 rvs complex [cytoplasm]. r_1586_14_rvs_complex_formation, no gene assigned.
- KLMA_20830_folding [cell envelope] => r 1588 14 fwd complex [cytoplasm]. r_1588_14_fwd_complex_formation, no gene assigned.
- KLMA_20830_folding [cell envelope] => r 1588 14 rvs complex [cytoplasm]. r_1588_14_rvs_complex_formation, no gene assigned.
- H2O [cytoplasm] + KLMA 20833 translocate 3 [cytoplasm] => KLMA_20833 [endoplasmic reticulum] + KLMA_20833_sp [endoplasmic reticulum]. KLMA_20833 Signal peptidase, no gene assigned.
- 2 Glucose(3)Mannose(9)GlucoseNAc(2)-PP-dolichol [endoplasmic reticulum] + KLMA_20833 [endoplasmic reticulum] => 2 dolichyl phosphate[endoplasmic reticulum] + KLMA_20833_G3M9 [endoplasmic reticulum]. KLMA_20833_ERNG_NG_OSTC_complex ER N-glycosylation, no gene assigned.
- KLMA_20833_sp [endoplasmic reticulum] => KLMA 20833 sp [cytoplasm]. KLMA_20833_export sp to cytosol, no gene assigned.
- 8 Ubiquitin for Transfer [cytoplasm] + KLMA_20833_M9_misf_G5 [endoplasmic reticulum] => 8 Ubiquitin [cytoplasm] + KLMA 20833 M9 misf G6 [cytoplasm]. KLMA_20833_M9_Survaliancecplx formation of misfoled protein_Yos9p_Hrd1p_Hrd3p, no gene assigned.
- KLMA 20833 M9 misf G6 [cytoplasm] => 4 N-acetyl-alpha-D-glucosamine 1-phosphate [cytoplasm] + 14 D-mannose [endoplasmic reticulum] + KLMA 20833 misfolding [cytoplasm]. KLMA 20833 M9 ERAD sec Dsk2p Rad23p Png1p Uba1p complex, no gene assigned.
- H2O [cytoplasm] + GTP [cytoplasm] + KLMA 20833 M8 GNG G4 mature[Golgi] [Golgi] => H+ [cytoplasm] + phosphate [cytoplasm] + GDP [cytoplasm] + KLMA_20833_folding [cell envelope]. KLMA 20833 M8 GNG G4 mature LDSV Arf1p Sec3p Sec5p Sec6p Sec8p Sec10p Sec15p Exo70p Exo84p Sec4p Chc1p Clc1p, no gene assigned.
- KLMA_20833_folding [cell envelope] => r 1318 10 complex [cytoplasm]. r_1318_10_complex_formation, no gene assigned.
- KLMA_20833_folding [cell envelope] => r 1319 10 fwd complex [cytoplasm]. r_1319_10_fwd_complex_formation, no gene assigned.
- KLMA_20833_folding [cell envelope] => r 1319 10 rvs complex [cytoplasm]. r_1319_10_rvs_complex_formation, no gene assigned.
- KLMA_20833_folding [cell envelope] => r 1327 10 complex [cytoplasm]. r_1327_10_complex_formation, no gene assigned.
- KLMA_20833_folding [cell envelope] => r 1330 10 complex [cytoplasm]. r_1330_10_complex_formation, no gene assigned.
- KLMA_20833_folding [cell envelope] => r 1332 5 complex [cytoplasm]. r_1332_5_complex_formation, no gene assigned.
- KLMA_20833_folding [cell envelope] => r 1342 10 complex [cytoplasm]. r_1342_10_complex_formation, no gene assigned.
- KLMA_20833_folding [cell envelope] => r 1345 5 complex [cytoplasm]. r_1345_5_complex_formation, no gene assigned.
- KLMA_20833_folding [cell envelope] => r 1354 10 complex [cytoplasm]. r_1354_10_complex_formation, no gene assigned.
- KLMA_20833_folding [cell envelope] => r 1356 8 complex [cytoplasm]. r_1356_8_complex_formation, no gene assigned.
- KLMA_20833_folding [cell envelope] => r 1357 11 complex [cytoplasm]. r_1357_11_complex_formation, no gene assigned.
- KLMA_20833_folding [cell envelope] => r 1361 10 complex [cytoplasm]. r_1361_10_complex_formation, no gene assigned.
- KLMA_20833_folding [cell envelope] => r 1363 11 complex [cytoplasm]. r_1363_11_complex_formation, no gene assigned.
- KLMA_20833_folding [cell envelope] => r 1364 10 complex [cytoplasm]. r_1364_10_complex_formation, no gene assigned.
- KLMA_20833_folding [cell envelope] => r 1365 10 complex [cytoplasm]. r_1365_10_complex_formation, no gene assigned.
- KLMA_20833_folding [cell envelope] => r 1367 11 complex [cytoplasm]. r_1367_11_complex_formation, no gene assigned.
- KLMA_20833_folding [cell envelope] => r 1368 8 complex [cytoplasm]. r_1368_8_complex_formation, no gene assigned.
- KLMA_20833_folding [cell envelope] => r 1369 10 complex [cytoplasm]. r_1369_10_complex_formation, no gene assigned.
- KLMA_20833_folding [cell envelope] => r 1371 10 complex [cytoplasm]. r_1371_10_complex_formation, no gene assigned.
- KLMA_20833_folding [cell envelope] => r 1373 10 complex [cytoplasm]. r_1373_10_complex_formation, no gene assigned.
- KLMA_20833_folding [cell envelope] => r 1374 10 complex [cytoplasm]. r_1374_10_complex_formation, no gene assigned.
- KLMA_20833_folding [cell envelope] => r 1375 10 complex [cytoplasm]. r_1375_10_complex_formation, no gene assigned.
- KLMA_20833_folding [cell envelope] => r 1376 10 complex [cytoplasm]. r_1376_10_complex_formation, no gene assigned.
- KLMA_20833_folding [cell envelope] => r 1377 11 complex [cytoplasm]. r_1377_11_complex_formation, no gene assigned.
- KLMA_20833_folding [cell envelope] => r 1378 11 complex [cytoplasm]. r_1378_11_complex_formation, no gene assigned.
- KLMA_20833_folding [cell envelope] => r 1379 10 complex [cytoplasm]. r_1379_10_complex_formation, no gene assigned.
- KLMA_20833_folding [cell envelope] => r 1394 2 fwd complex [cytoplasm]. r_1394_2_fwd_complex_formation, no gene assigned.
- KLMA_20833_folding [cell envelope] => r 1394 2 rvs complex [cytoplasm]. r_1394_2_rvs_complex_formation, no gene assigned.
- KLMA_20833_folding [cell envelope] => r 1401 10 complex [cytoplasm]. r_1401_10_complex_formation, no gene assigned.
- KLMA_20833_folding [cell envelope] => r 1402 10 complex [cytoplasm]. r_1402_10_complex_formation, no gene assigned.
- KLMA_20833_folding [cell envelope] => r 1403 10 complex [cytoplasm]. r_1403_10_complex_formation, no gene assigned.
- KLMA_20833_folding [cell envelope] => r 1559 10 complex [cytoplasm]. r_1559_10_complex_formation, no gene assigned.
- KLMA_20833_folding [cell envelope] => r 1560 10 complex [cytoplasm]. r_1560_10_complex_formation, no gene assigned.
- H2O [cytoplasm] + KLMA 30001 translocate 3 [cytoplasm] => KLMA_30001 [endoplasmic reticulum] + KLMA_30001_sp [endoplasmic reticulum]. KLMA_30001 Signal peptidase, no gene assigned.
- 3 Glucose(3)Mannose(9)GlucoseNAc(2)-PP-dolichol [endoplasmic reticulum] + KLMA_30001 [endoplasmic reticulum] => 3 dolichyl phosphate[endoplasmic reticulum] + KLMA_30001_G3M9 [endoplasmic reticulum]. KLMA_30001_ERNG_NG_OSTC_complex ER N-glycosylation, no gene assigned.
- KLMA_30001_sp [endoplasmic reticulum] => KLMA 30001 sp [cytoplasm]. KLMA_30001_export sp to cytosol, no gene assigned.
- 8 Ubiquitin for Transfer [cytoplasm] + KLMA_30001_M9_misf_G5 [endoplasmic reticulum] => 8 Ubiquitin [cytoplasm] + KLMA 30001 M9 misf G6 [cytoplasm]. KLMA_30001_M9_Survaliancecplx formation of misfoled protein_Yos9p_Hrd1p_Hrd3p, no gene assigned.
- KLMA 30001 M9 misf G6 [cytoplasm] => 6 N-acetyl-alpha-D-glucosamine 1-phosphate [cytoplasm] + 21 D-mannose [endoplasmic reticulum] + KLMA 30001 misfolding [cytoplasm]. KLMA 30001 M9 ERAD sec Dsk2p Rad23p Png1p Uba1p complex, no gene assigned.
- H2O [cytoplasm] + GTP [cytoplasm] + KLMA 30001 M8 GNG G4 mature[Golgi] [Golgi] => H+ [cytoplasm] + phosphate [cytoplasm] + GDP [cytoplasm] + KLMA_30001_folding [cell envelope]. KLMA 30001 M8 GNG G4 mature LDSV Arf1p Sec3p Sec5p Sec6p Sec8p Sec10p Sec15p Exo70p Exo84p Sec4p Chc1p Clc1p, no gene assigned.
- KLMA_30001_folding [cell envelope] => r 1415 10 fwd complex [cytoplasm]. r_1415_10_fwd_complex_formation, no gene assigned.
- KLMA_30001_folding [cell envelope] => r 1415 10 rvs complex [cytoplasm]. r_1415_10_rvs_complex_formation, no gene assigned.
- KLMA_30001_folding [cell envelope] => r 1425 7 fwd complex [cytoplasm]. r_1425_7_fwd_complex_formation, no gene assigned.
- KLMA_30001_folding [cell envelope] => r 1425 7 rvs complex [cytoplasm]. r_1425_7_rvs_complex_formation, no gene assigned.
- KLMA_30001_folding [cell envelope] => r 1435 10 fwd complex [cytoplasm]. r_1435_10_fwd_complex_formation, no gene assigned.
- KLMA_30001_folding [cell envelope] => r 1435 10 rvs complex [cytoplasm]. r_1435_10_rvs_complex_formation, no gene assigned.
- KLMA_30001_folding [cell envelope] => r 1436 10 fwd complex [cytoplasm]. r_1436_10_fwd_complex_formation, no gene assigned.
- KLMA_30001_folding [cell envelope] => r 1436 10 rvs complex [cytoplasm]. r_1436_10_rvs_complex_formation, no gene assigned.
- KLMA_30001_folding [cell envelope] => r 1441 10 fwd complex [cytoplasm]. r_1441_10_fwd_complex_formation, no gene assigned.
- KLMA_30001_folding [cell envelope] => r 1441 10 rvs complex [cytoplasm]. r_1441_10_rvs_complex_formation, no gene assigned.
- KLMA_30001_folding [cell envelope] => r 1452 7 fwd complex [cytoplasm]. r_1452_7_fwd_complex_formation, no gene assigned.
- KLMA_30001_folding [cell envelope] => r 1452 7 rvs complex [cytoplasm]. r_1452_7_rvs_complex_formation, no gene assigned.
- KLMA_30001_folding [cell envelope] => r 1453 10 fwd complex [cytoplasm]. r_1453_10_fwd_complex_formation, no gene assigned.
- KLMA_30001_folding [cell envelope] => r 1453 10 rvs complex [cytoplasm]. r_1453_10_rvs_complex_formation, no gene assigned.
- KLMA_30001_folding [cell envelope] => r 1455 6 fwd complex [cytoplasm]. r_1455_6_fwd_complex_formation, no gene assigned.
- KLMA_30001_folding [cell envelope] => r 1455 6 rvs complex [cytoplasm]. r_1455_6_rvs_complex_formation, no gene assigned.
- KLMA_30001_folding [cell envelope] => r 1457 6 fwd complex [cytoplasm]. r_1457_6_fwd_complex_formation, no gene assigned.
- KLMA_30001_folding [cell envelope] => r 1457 6 rvs complex [cytoplasm]. r_1457_6_rvs_complex_formation, no gene assigned.
- KLMA_30001_folding [cell envelope] => r 1458 10 fwd complex [cytoplasm]. r_1458_10_fwd_complex_formation, no gene assigned.
- KLMA_30001_folding [cell envelope] => r 1458 10 rvs complex [cytoplasm]. r_1458_10_rvs_complex_formation, no gene assigned.
- KLMA_30001_folding [cell envelope] => r 1459 10 fwd complex [cytoplasm]. r_1459_10_fwd_complex_formation, no gene assigned.
- KLMA_30001_folding [cell envelope] => r 1459 10 rvs complex [cytoplasm]. r_1459_10_rvs_complex_formation, no gene assigned.
- KLMA_30001_folding [cell envelope] => r 1460 11 fwd complex [cytoplasm]. r_1460_11_fwd_complex_formation, no gene assigned.
- KLMA_30001_folding [cell envelope] => r 1460 11 rvs complex [cytoplasm]. r_1460_11_rvs_complex_formation, no gene assigned.
- KLMA_30001_folding [cell envelope] => r 1464 11 fwd complex [cytoplasm]. r_1464_11_fwd_complex_formation, no gene assigned.
- KLMA_30001_folding [cell envelope] => r 1464 11 rvs complex [cytoplasm]. r_1464_11_rvs_complex_formation, no gene assigned.
- KLMA_30001_folding [cell envelope] => r 1465 10 fwd complex [cytoplasm]. r_1465_10_fwd_complex_formation, no gene assigned.
- KLMA_30001_folding [cell envelope] => r 1465 10 rvs complex [cytoplasm]. r_1465_10_rvs_complex_formation, no gene assigned.
- KLMA_30001_folding [cell envelope] => r 1467 7 fwd complex [cytoplasm]. r_1467_7_fwd_complex_formation, no gene assigned.
- KLMA_30001_folding [cell envelope] => r 1467 7 rvs complex [cytoplasm]. r_1467_7_rvs_complex_formation, no gene assigned.
- KLMA_30001_folding [cell envelope] => r 1468 10 fwd complex [cytoplasm]. r_1468_10_fwd_complex_formation, no gene assigned.
- KLMA_30001_folding [cell envelope] => r 1468 10 rvs complex [cytoplasm]. r_1468_10_rvs_complex_formation, no gene assigned.
- KLMA_30001_folding [cell envelope] => r 1469 10 fwd complex [cytoplasm]. r_1469_10_fwd_complex_formation, no gene assigned.
- KLMA_30001_folding [cell envelope] => r 1469 10 rvs complex [cytoplasm]. r_1469_10_rvs_complex_formation, no gene assigned.
- KLMA_30001_folding [cell envelope] => r 1471 10 fwd complex [cytoplasm]. r_1471_10_fwd_complex_formation, no gene assigned.
- KLMA_30001_folding [cell envelope] => r 1471 10 rvs complex [cytoplasm]. r_1471_10_rvs_complex_formation, no gene assigned.
- KLMA_30001_folding [cell envelope] => r 1472 10 fwd complex [cytoplasm]. r_1472_10_fwd_complex_formation, no gene assigned.
- KLMA_30001_folding [cell envelope] => r 1472 10 rvs complex [cytoplasm]. r_1472_10_rvs_complex_formation, no gene assigned.
- KLMA_30001_folding [cell envelope] => r 1473 10 fwd complex [cytoplasm]. r_1473_10_fwd_complex_formation, no gene assigned.
- KLMA_30001_folding [cell envelope] => r 1473 10 rvs complex [cytoplasm]. r_1473_10_rvs_complex_formation, no gene assigned.
- KLMA_30001_folding [cell envelope] => r 1474 10 fwd complex [cytoplasm]. r_1474_10_fwd_complex_formation, no gene assigned.
- KLMA_30001_folding [cell envelope] => r 1474 10 rvs complex [cytoplasm]. r_1474_10_rvs_complex_formation, no gene assigned.
- KLMA_30001_folding [cell envelope] => r 1475 10 fwd complex [cytoplasm]. r_1475_10_fwd_complex_formation, no gene assigned.
- KLMA_30001_folding [cell envelope] => r 1475 10 rvs complex [cytoplasm]. r_1475_10_rvs_complex_formation, no gene assigned.
- KLMA_30001_folding [cell envelope] => r 1478 11 fwd complex [cytoplasm]. r_1478_11_fwd_complex_formation, no gene assigned.
- KLMA_30001_folding [cell envelope] => r 1478 11 rvs complex [cytoplasm]. r_1478_11_rvs_complex_formation, no gene assigned.
- KLMA_30001_folding [cell envelope] => r 1479 10 fwd complex [cytoplasm]. r_1479_10_fwd_complex_formation, no gene assigned.
- KLMA_30001_folding [cell envelope] => r 1479 10 rvs complex [cytoplasm]. r_1479_10_rvs_complex_formation, no gene assigned.
- KLMA_30001_folding [cell envelope] => r 1489 10 complex [cytoplasm]. r_1489_10_complex_formation, no gene assigned.
- KLMA_30001_folding [cell envelope] => r 1490 12 fwd complex [cytoplasm]. r_1490_12_fwd_complex_formation, no gene assigned.
- 15 ATP [cytoplasm] + 15 H2O [cytoplasm] + KLMA 30010 translocate 3 [cytoplasm] => 15 H+ [cytoplasm] + 15 ADP [cytoplasm] + 15 phosphate [cytoplasm] + KLMA_30010 [endoplasmic reticulum]. KLMA_30010_Post_translation_PSTA_sec_BIP_NEFS_complex, no gene assigned.
- 8 Ubiquitin for Transfer [cytoplasm] + KLMA_30010_misf_G5 [endoplasmic reticulum] => 8 Ubiquitin [cytoplasm] + KLMA 30010 misf G6 [cytoplasm]. KLMA_30010_Survaliancecplx formation of misfoled protein_Yos9p_Hrd1p_Hrd3p, no gene assigned.
- H2O [cytoplasm] + GTP [cytoplasm] + KLMA 30010 mature[Golgi] [Golgi] => H+ [cytoplasm] + phosphate [cytoplasm] + GDP [cytoplasm] + KLMA_30010_folding [cell envelope]. KLMA 30010 mature LDSV Arf1p Sec3p Sec5p Sec6p Sec8p Sec10p Sec15p Exo70p Exo84p Sec4p Chc1p Clc1p, no gene assigned.
- KLMA_30010_folding [cell envelope] => r 1321 15 fwd complex [cytoplasm]. r_1321_15_fwd_complex_formation, no gene assigned.
- KLMA_30010_folding [cell envelope] => r 1321 15 rvs complex [cytoplasm]. r_1321_15_rvs_complex_formation, no gene assigned.
- KLMA_30010_folding [cell envelope] => r 1323 15 fwd complex [cytoplasm]. r_1323_15_fwd_complex_formation, no gene assigned.
- KLMA_30010_folding [cell envelope] => r 1323 15 rvs complex [cytoplasm]. r_1323_15_rvs_complex_formation, no gene assigned.
- KLMA_30010_folding [cell envelope] => r 1324 15 fwd complex [cytoplasm]. r_1324_15_fwd_complex_formation, no gene assigned.
- KLMA_30010_folding [cell envelope] => r 1324 15 rvs complex [cytoplasm]. r_1324_15_rvs_complex_formation, no gene assigned.
- KLMA_30010_folding [cell envelope] => r 1331 15 fwd complex [cytoplasm]. r_1331_15_fwd_complex_formation, no gene assigned.
- KLMA_30010_folding [cell envelope] => r 1331 15 rvs complex [cytoplasm]. r_1331_15_rvs_complex_formation, no gene assigned.
- KLMA_30010_folding [cell envelope] => r 1334 15 fwd complex [cytoplasm]. r_1334_15_fwd_complex_formation, no gene assigned.
- KLMA_30010_folding [cell envelope] => r 1334 15 rvs complex [cytoplasm]. r_1334_15_rvs_complex_formation, no gene assigned.
- KLMA_30010_folding [cell envelope] => r 1335 15 fwd complex [cytoplasm]. r_1335_15_fwd_complex_formation, no gene assigned.
- KLMA_30010_folding [cell envelope] => r 1335 15 rvs complex [cytoplasm]. r_1335_15_rvs_complex_formation, no gene assigned.
- KLMA_30010_folding [cell envelope] => r 1336 15 fwd complex [cytoplasm]. r_1336_15_fwd_complex_formation, no gene assigned.
- KLMA_30010_folding [cell envelope] => r 1336 15 rvs complex [cytoplasm]. r_1336_15_rvs_complex_formation, no gene assigned.
- KLMA_30010_folding [cell envelope] => r 1337 15 fwd complex [cytoplasm]. r_1337_15_fwd_complex_formation, no gene assigned.
- KLMA_30010_folding [cell envelope] => r 1337 15 rvs complex [cytoplasm]. r_1337_15_rvs_complex_formation, no gene assigned.
- KLMA_30010_folding [cell envelope] => r 1338 15 fwd complex [cytoplasm]. r_1338_15_fwd_complex_formation, no gene assigned.
- KLMA_30010_folding [cell envelope] => r 1338 15 rvs complex [cytoplasm]. r_1338_15_rvs_complex_formation, no gene assigned.
- KLMA_30010_folding [cell envelope] => r 1339 15 fwd complex [cytoplasm]. r_1339_15_fwd_complex_formation, no gene assigned.
- KLMA_30010_folding [cell envelope] => r 1339 15 rvs complex [cytoplasm]. r_1339_15_rvs_complex_formation, no gene assigned.
- KLMA_30010_folding [cell envelope] => r 1343 15 fwd complex [cytoplasm]. r_1343_15_fwd_complex_formation, no gene assigned.
- KLMA_30010_folding [cell envelope] => r 1343 15 rvs complex [cytoplasm]. r_1343_15_rvs_complex_formation, no gene assigned.
- KLMA_30010_folding [cell envelope] => r 1344 15 fwd complex [cytoplasm]. r_1344_15_fwd_complex_formation, no gene assigned.
- KLMA_30010_folding [cell envelope] => r 1344 15 rvs complex [cytoplasm]. r_1344_15_rvs_complex_formation, no gene assigned.
- KLMA_30010_folding [cell envelope] => r 1350 15 fwd complex [cytoplasm]. r_1350_15_fwd_complex_formation, no gene assigned.
- KLMA_30010_folding [cell envelope] => r 1350 15 rvs complex [cytoplasm]. r_1350_15_rvs_complex_formation, no gene assigned.
- KLMA_30010_folding [cell envelope] => r 1355 15 fwd complex [cytoplasm]. r_1355_15_fwd_complex_formation, no gene assigned.
- KLMA_30010_folding [cell envelope] => r 1355 15 rvs complex [cytoplasm]. r_1355_15_rvs_complex_formation, no gene assigned.
- KLMA_30010_folding [cell envelope] => r 1380 13 fwd complex [cytoplasm]. r_1380_13_fwd_complex_formation, no gene assigned.
- KLMA_30010_folding [cell envelope] => r 1380 13 rvs complex [cytoplasm]. r_1380_13_rvs_complex_formation, no gene assigned.
- KLMA_30010_folding [cell envelope] => r 1381 13 fwd complex [cytoplasm]. r_1381_13_fwd_complex_formation, no gene assigned.
- KLMA_30010_folding [cell envelope] => r 1381 13 rvs complex [cytoplasm]. r_1381_13_rvs_complex_formation, no gene assigned.
- KLMA_30010_folding [cell envelope] => r 1382 16 fwd complex [cytoplasm]. r_1382_16_fwd_complex_formation, no gene assigned.
- KLMA_30010_folding [cell envelope] => r 1382 16 rvs complex [cytoplasm]. r_1382_16_rvs_complex_formation, no gene assigned.
- KLMA_30010_folding [cell envelope] => r 1390 15 fwd complex [cytoplasm]. r_1390_15_fwd_complex_formation, no gene assigned.
- KLMA_30010_folding [cell envelope] => r 1390 15 rvs complex [cytoplasm]. r_1390_15_rvs_complex_formation, no gene assigned.
- KLMA_30010_folding [cell envelope] => r 1398 15 fwd complex [cytoplasm]. r_1398_15_fwd_complex_formation, no gene assigned.
- KLMA_30010_folding [cell envelope] => r 1398 15 rvs complex [cytoplasm]. r_1398_15_rvs_complex_formation, no gene assigned.
- KLMA_30010_folding [cell envelope] => r 1562 15 fwd complex [cytoplasm]. r_1562_15_fwd_complex_formation, no gene assigned.
- KLMA_30010_folding [cell envelope] => r 1562 15 rvs complex [cytoplasm]. r_1562_15_rvs_complex_formation, no gene assigned.
- KLMA_30010_folding [cell envelope] => r 1568 15 fwd complex [cytoplasm]. r_1568_15_fwd_complex_formation, no gene assigned.
- KLMA_30010_folding [cell envelope] => r 1568 15 rvs complex [cytoplasm]. r_1568_15_rvs_complex_formation, no gene assigned.
- KLMA_30010_folding [cell envelope] => r 1569 15 fwd complex [cytoplasm]. r_1569_15_fwd_complex_formation, no gene assigned.
- KLMA_30010_folding [cell envelope] => r 1569 15 rvs complex [cytoplasm]. r_1569_15_rvs_complex_formation, no gene assigned.
- KLMA_30010_folding [cell envelope] => r 1585 15 fwd complex [cytoplasm]. r_1585_15_fwd_complex_formation, no gene assigned.
- KLMA_30010_folding [cell envelope] => r 1585 15 rvs complex [cytoplasm]. r_1585_15_rvs_complex_formation, no gene assigned.
- KLMA_30010_folding [cell envelope] => r 1586 15 fwd complex [cytoplasm]. r_1586_15_fwd_complex_formation, no gene assigned.
- KLMA_30010_folding [cell envelope] => r 1586 15 rvs complex [cytoplasm]. r_1586_15_rvs_complex_formation, no gene assigned.
- KLMA_30010_folding [cell envelope] => r 1588 15 fwd complex [cytoplasm]. r_1588_15_fwd_complex_formation, no gene assigned.
- KLMA_30010_folding [cell envelope] => r 1588 15 rvs complex [cytoplasm]. r_1588_15_rvs_complex_formation, no gene assigned.
- KLMA 30013 peptide [cytoplasm] => KLMA 30013 peptide [mitochondrion]. Importing KLMA_30013 into m, no gene assigned.
- KLMA 30013 subunit [mitochondrion] => KLMA 30013 subunit [cytoplasm]. export KLMA_30013 subunit from m, no gene assigned.
- 14 ATP [cytoplasm] + 14 H2O [cytoplasm] + KLMA 30017 translocate 3 [cytoplasm] => 14 H+ [cytoplasm] + 14 ADP [cytoplasm] + 14 phosphate [cytoplasm] + KLMA_30017 [endoplasmic reticulum]. KLMA_30017_Post_translation_PSTA_sec_BIP_NEFS_complex, no gene assigned.
- 8 Ubiquitin for Transfer [cytoplasm] + KLMA_30017_misf_G5 [endoplasmic reticulum] => 8 Ubiquitin [cytoplasm] + KLMA 30017 misf G6 [cytoplasm]. KLMA_30017_Survaliancecplx formation of misfoled protein_Yos9p_Hrd1p_Hrd3p, no gene assigned.
- H2O [cytoplasm] + GTP [cytoplasm] + KLMA 30017 mature[Golgi] [Golgi] => H+ [cytoplasm] + phosphate [cytoplasm] + GDP [cytoplasm] + KLMA_30017_folding [cell envelope]. KLMA 30017 mature LDSV Arf1p Sec3p Sec5p Sec6p Sec8p Sec10p Sec15p Exo70p Exo84p Sec4p Chc1p Clc1p, no gene assigned.
- KLMA_30017_folding [cell envelope] => r 1318 20 complex [cytoplasm]. r_1318_20_complex_formation, no gene assigned.
- KLMA_30017_folding [cell envelope] => r 1319 20 fwd complex [cytoplasm]. r_1319_20_fwd_complex_formation, no gene assigned.
- KLMA_30017_folding [cell envelope] => r 1319 20 rvs complex [cytoplasm]. r_1319_20_rvs_complex_formation, no gene assigned.
- KLMA_30017_folding [cell envelope] => r 1322 10 complex [cytoplasm]. r_1322_10_complex_formation, no gene assigned.
- KLMA_30017_folding [cell envelope] => r 1327 20 complex [cytoplasm]. r_1327_20_complex_formation, no gene assigned.
- KLMA_30017_folding [cell envelope] => r 1330 20 complex [cytoplasm]. r_1330_20_complex_formation, no gene assigned.
- KLMA_30017_folding [cell envelope] => r 1332 15 complex [cytoplasm]. r_1332_15_complex_formation, no gene assigned.
- KLMA_30017_folding [cell envelope] => r 1340 11 complex [cytoplasm]. r_1340_11_complex_formation, no gene assigned.
- KLMA_30017_folding [cell envelope] => r 1342 20 complex [cytoplasm]. r_1342_20_complex_formation, no gene assigned.
- KLMA_30017_folding [cell envelope] => r 1345 14 complex [cytoplasm]. r_1345_14_complex_formation, no gene assigned.
- KLMA_30017_folding [cell envelope] => r 1348 1 complex [cytoplasm]. r_1348_1_complex_formation, no gene assigned.
- KLMA_30017_folding [cell envelope] => r 1354 21 complex [cytoplasm]. r_1354_21_complex_formation, no gene assigned.
- KLMA_30017_folding [cell envelope] => r 1356 19 complex [cytoplasm]. r_1356_19_complex_formation, no gene assigned.
- KLMA_30017_folding [cell envelope] => r 1357 22 complex [cytoplasm]. r_1357_22_complex_formation, no gene assigned.
- KLMA_30017_folding [cell envelope] => r 1359 10 complex [cytoplasm]. r_1359_10_complex_formation, no gene assigned.
- KLMA_30017_folding [cell envelope] => r 1361 21 complex [cytoplasm]. r_1361_21_complex_formation, no gene assigned.
- KLMA_30017_folding [cell envelope] => r 1362 13 complex [cytoplasm]. r_1362_13_complex_formation, no gene assigned.
- KLMA_30017_folding [cell envelope] => r 1363 22 complex [cytoplasm]. r_1363_22_complex_formation, no gene assigned.
- KLMA_30017_folding [cell envelope] => r 1364 20 complex [cytoplasm]. r_1364_20_complex_formation, no gene assigned.
- KLMA_30017_folding [cell envelope] => r 1365 24 complex [cytoplasm]. r_1365_24_complex_formation, no gene assigned.
- KLMA_30017_folding [cell envelope] => r 1367 22 complex [cytoplasm]. r_1367_22_complex_formation, no gene assigned.
- KLMA_30017_folding [cell envelope] => r 1368 20 complex [cytoplasm]. r_1368_20_complex_formation, no gene assigned.
- KLMA_30017_folding [cell envelope] => r 1369 21 complex [cytoplasm]. r_1369_21_complex_formation, no gene assigned.
- KLMA_30017_folding [cell envelope] => r 1370 11 complex [cytoplasm]. r_1370_11_complex_formation, no gene assigned.
- KLMA_30017_folding [cell envelope] => r 1371 21 complex [cytoplasm]. r_1371_21_complex_formation, no gene assigned.
- KLMA_30017_folding [cell envelope] => r 1373 21 complex [cytoplasm]. r_1373_21_complex_formation, no gene assigned.
- KLMA_30017_folding [cell envelope] => r 1374 20 complex [cytoplasm]. r_1374_20_complex_formation, no gene assigned.
- KLMA_30017_folding [cell envelope] => r 1375 21 complex [cytoplasm]. r_1375_21_complex_formation, no gene assigned.
- KLMA_30017_folding [cell envelope] => r 1376 20 complex [cytoplasm]. r_1376_20_complex_formation, no gene assigned.
- KLMA_30017_folding [cell envelope] => r 1377 22 complex [cytoplasm]. r_1377_22_complex_formation, no gene assigned.
- KLMA_30017_folding [cell envelope] => r 1378 22 complex [cytoplasm]. r_1378_22_complex_formation, no gene assigned.
- KLMA_30017_folding [cell envelope] => r 1379 21 complex [cytoplasm]. r_1379_21_complex_formation, no gene assigned.
- KLMA_30017_folding [cell envelope] => r 1401 20 complex [cytoplasm]. r_1401_20_complex_formation, no gene assigned.
- KLMA_30017_folding [cell envelope] => r 1402 20 complex [cytoplasm]. r_1402_20_complex_formation, no gene assigned.
- KLMA_30017_folding [cell envelope] => r 1403 20 complex [cytoplasm]. r_1403_20_complex_formation, no gene assigned.
- KLMA_30017_folding [cell envelope] => r 1559 20 complex [cytoplasm]. r_1559_20_complex_formation, no gene assigned.
- KLMA_30017_folding [cell envelope] => r 1560 20 complex [cytoplasm]. r_1560_20_complex_formation, no gene assigned.
- H2O [cytoplasm] + KLMA 30019 translocate 3 [cytoplasm] => KLMA_30019 [endoplasmic reticulum] + KLMA_30019_sp [endoplasmic reticulum]. KLMA_30019 Signal peptidase, no gene assigned.
- 2 Glucose(3)Mannose(9)GlucoseNAc(2)-PP-dolichol [endoplasmic reticulum] + KLMA_30019 [endoplasmic reticulum] => 2 dolichyl phosphate[endoplasmic reticulum] + KLMA_30019_G3M9 [endoplasmic reticulum]. KLMA_30019_ERNG_NG_OSTC_complex ER N-glycosylation, no gene assigned.
- KLMA_30019_sp [endoplasmic reticulum] => KLMA 30019 sp [cytoplasm]. KLMA_30019_export sp to cytosol, no gene assigned.
- 8 Ubiquitin for Transfer [cytoplasm] + KLMA_30019_M9_misf_G5 [endoplasmic reticulum] => 8 Ubiquitin [cytoplasm] + KLMA 30019 M9 misf G6 [cytoplasm]. KLMA_30019_M9_Survaliancecplx formation of misfoled protein_Yos9p_Hrd1p_Hrd3p, no gene assigned.
- KLMA 30019 M9 misf G6 [cytoplasm] => 4 N-acetyl-alpha-D-glucosamine 1-phosphate [cytoplasm] + 14 D-mannose [endoplasmic reticulum] + KLMA 30019 misfolding [cytoplasm]. KLMA 30019 M9 ERAD sec Dsk2p Rad23p Png1p Uba1p complex, no gene assigned.
- KLMA 30019 M8 GNG G4 mature[Golgi] [Golgi] => KLMA 30019 folding [cytoplasm]. KLMA 30019 M8 GNG G4 mature transportFromGolgiToOthercompartment, no gene assigned.
- H2O [cytoplasm] + KLMA 30028 translocate 3 [cytoplasm] => KLMA_30028 [endoplasmic reticulum] + KLMA_30028_sp [endoplasmic reticulum]. KLMA_30028 Signal peptidase, no gene assigned.
- 2 dolichyl D-mannosyl phosphate [endoplasmic reticulum] + KLMA_30028 [endoplasmic reticulum] => 2 dolichyl phosphate[endoplasmic reticulum] + KLMA_30028_OG_M1 [endoplasmic reticulum]. KLMA_30028_OG_EROG_Pmt2p_Pmt5p_Pmt1p_Pmt6p_Pmt4p_Pmt3p_complex ER O-glycosylation, no gene assigned.
- 2 Glucose(3)Mannose(9)GlucoseNAc(2)-PP-dolichol [endoplasmic reticulum] + KLMA_30028_OG_M1 [endoplasmic reticulum] => 2 dolichyl phosphate[endoplasmic reticulum] + KLMA_30028_OG_M1_G3M9 [endoplasmic reticulum]. KLMA_30028_OG_M1_ERNG_NG_OSTC_complex ER N-glycosylation, no gene assigned.
- KLMA_30028_sp [endoplasmic reticulum] => KLMA 30028 sp [cytoplasm]. KLMA_30028_export sp to cytosol, no gene assigned.
- 8 Ubiquitin for Transfer [cytoplasm] + KLMA_30028_OG_M1_M9_misf_G5 [endoplasmic reticulum] => 8 Ubiquitin [cytoplasm] + KLMA 30028 OG M1 M9 misf G6 [cytoplasm]. KLMA 30028 OG M1 M9 ERADM sec Sbh1p Sss1p Ssh1p Cdc48p Ubx2p Ufd1p Npl4p complex, no gene assigned.
- KLMA 30028 OG M1 M9 misf G6 [cytoplasm] => 4 N-acetyl-alpha-D-glucosamine 1-phosphate [cytoplasm] + 16 D-mannose [endoplasmic reticulum] + KLMA 30028 misfolding [cytoplasm]. KLMA 30028 OG M1 M9 ERAD sec Dsk2p Rad23p Png1p Uba1p complex, no gene assigned.
- 2 H2O [cytoplasm] + 2 GTP [cytoplasm] + KLMA 30028 OG M1 M8 GNG G4 GOG G2 mature[Golgi] [Golgi] => 2 H+ [cytoplasm] + 2 phosphate [cytoplasm] + 2 GDP [cytoplasm] + KLMA 30028 OG M1 M8 GNG G4 GOG G2 mature COPI G1 [cytoplasm]. KLMA 30028 OG M1 M8 GNG G4 GOG G2 mature GLER COPI formation Arf1p Gea1p Gea2p Rer1p Erd2p Cop1p Sec26p Sec27p Sec21p Ret2p Sec28p Ret3p, no gene assigned.
- KLMA 30028 OG M1 M8 GNG G4 GOG G2 mature COPI G1 [cytoplasm] => KLMA_30028_mature [endoplasmic reticulum]. KLMA 30028 OG M1 M8 GNG G4 GOG G2 mature GLER COPI uncoating and fission Rer1p Ret2p Cop1p Sec27p Sec21p Bet1p, no gene assigned.
- H2O [cytoplasm] + KLMA 30031 translocate 3 [cytoplasm] => KLMA_30031 [endoplasmic reticulum] + KLMA_30031_sp [endoplasmic reticulum]. KLMA_30031 Signal peptidase, no gene assigned.
- 2 dolichyl D-mannosyl phosphate [endoplasmic reticulum] + KLMA_30031 [endoplasmic reticulum] => 2 dolichyl phosphate[endoplasmic reticulum] + KLMA_30031_OG_M1 [endoplasmic reticulum]. KLMA_30031_OG_EROG_Pmt2p_Pmt5p_Pmt1p_Pmt6p_Pmt4p_Pmt3p_complex ER O-glycosylation, no gene assigned.
- Glucose(3)Mannose(9)GlucoseNAc(2)-PP-dolichol [endoplasmic reticulum] + KLMA_30031_OG_M1 [endoplasmic reticulum] => dolichyl phosphate[endoplasmic reticulum] + KLMA_30031_OG_M1_G3M9 [endoplasmic reticulum]. KLMA_30031_OG_M1_ERNG_NG_OSTC_complex ER N-glycosylation, no gene assigned.
- KLMA_30031_sp [endoplasmic reticulum] => KLMA 30031 sp [cytoplasm]. KLMA_30031_export sp to cytosol, no gene assigned.
- 8 Ubiquitin for Transfer [cytoplasm] + KLMA_30031_OG_M1_M9_misf_G5 [endoplasmic reticulum] => 8 Ubiquitin [cytoplasm] + KLMA 30031 OG M1 M9 misf G6 [cytoplasm]. KLMA_30031_OG_M1_M9_Survaliancecplx formation of misfoled protein_Yos9p_Hrd1p_Hrd3p, no gene assigned.
- KLMA 30031 OG M1 M9 misf G6 [cytoplasm] => 2 N-acetyl-alpha-D-glucosamine 1-phosphate [cytoplasm] + 9 D-mannose [endoplasmic reticulum] + KLMA 30031 misfolding [cytoplasm]. KLMA 30031 OG M1 M9 ERAD sec Dsk2p Rad23p Png1p Uba1p complex, no gene assigned.
- H2O [cytoplasm] + KLMA 30034 translocate 3 [cytoplasm] => KLMA_30034 [endoplasmic reticulum] + KLMA_30034_sp [endoplasmic reticulum]. KLMA_30034 Signal peptidase, no gene assigned.
- 8 Glucose(3)Mannose(9)GlucoseNAc(2)-PP-dolichol [endoplasmic reticulum] + KLMA_30034 [endoplasmic reticulum] => 8 dolichyl phosphate[endoplasmic reticulum] + KLMA_30034_G3M9 [endoplasmic reticulum]. KLMA_30034_ERNG_NG_OSTC_complex ER N-glycosylation, no gene assigned.
- KLMA_30034_sp [endoplasmic reticulum] => KLMA 30034 sp [cytoplasm]. KLMA_30034_export sp to cytosol, no gene assigned.
- 8 Ubiquitin for Transfer [cytoplasm] + KLMA_30034_M9_misf_G5 [endoplasmic reticulum] => 8 Ubiquitin [cytoplasm] + KLMA 30034 M9 misf G6 [cytoplasm]. KLMA_30034_M9_Survaliancecplx formation of misfoled protein_Yos9p_Hrd1p_Hrd3p, no gene assigned.
- KLMA 30034 M9 misf G6 [cytoplasm] => 16 N-acetyl-alpha-D-glucosamine 1-phosphate [cytoplasm] + 56 D-mannose [endoplasmic reticulum] + KLMA 30034 misfolding [cytoplasm]. KLMA 30034 M9 ERAD sec Dsk2p Rad23p Png1p Uba1p complex, no gene assigned.
- H2O [cytoplasm] + GTP [cytoplasm] + KLMA 30034 M8 GNG G4 mature[Golgi] [Golgi] => H+ [cytoplasm] + phosphate [cytoplasm] + GDP [cytoplasm] + KLMA_30034_folding [cell envelope]. KLMA 30034 M8 GNG G4 mature LDSV Arf1p Sec3p Sec5p Sec6p Sec8p Sec10p Sec15p Exo70p Exo84p Sec4p Chc1p Clc1p, no gene assigned.
- KLMA_30034_folding [cell envelope] => r 1218 3 complex [cytoplasm]. r_1218_3_complex_formation, no gene assigned.
- KLMA_30034_folding [cell envelope] => r 1241 4 complex [cytoplasm]. r_1241_4_complex_formation, no gene assigned.
- KLMA_30034_folding [cell envelope] => r 1243 8 complex [cytoplasm]. r_1243_8_complex_formation, no gene assigned.
- KLMA_30034_folding [cell envelope] => r 1256 9 complex [cytoplasm]. r_1256_9_complex_formation, no gene assigned.
- KLMA_30034_folding [cell envelope] => r 1296 3 complex [cytoplasm]. r_1296_3_complex_formation, no gene assigned.
- KLMA_30034_folding [cell envelope] => r 1297 8 complex [cytoplasm]. r_1297_8_complex_formation, no gene assigned.
- H2O [cytoplasm] + KLMA 30035 translocate 3 [cytoplasm] => KLMA_30035 [endoplasmic reticulum] + KLMA_30035_sp [endoplasmic reticulum]. KLMA_30035 Signal peptidase, no gene assigned.
- KLMA_30035_sp [endoplasmic reticulum] => KLMA 30035 sp [cytoplasm]. KLMA_30035_export sp to cytosol, no gene assigned.
- 8 Ubiquitin for Transfer [cytoplasm] + KLMA_30035_misf_G5 [endoplasmic reticulum] => 8 Ubiquitin [cytoplasm] + KLMA 30035 misf G6 [cytoplasm]. KLMA_30035_ERADM_sec_Sbh1p_Sss1p_Ssh1p_Cdc48p_Ubx2p_Ufd1p_Npl4p_complex, no gene assigned.
- 2 H2O [cytoplasm] + 2 GTP [cytoplasm] + KLMA 30035 mature[Golgi] [Golgi] => 2 H+ [cytoplasm] + 2 phosphate [cytoplasm] + 2 GDP [cytoplasm] + KLMA 30035 mature COPI G1 [cytoplasm]. KLMA 30035 mature GLER COPI formation Arf1p Gea1p Gea2p Rer1p Erd2p Cop1p Sec26p Sec27p Sec21p Ret2p Sec28p Ret3p, no gene assigned.
- KLMA 30035 mature COPI G1 [cytoplasm] => KLMA_30035_mature [endoplasmic reticulum]. KLMA 30035 mature GLER COPI uncoating and fission Rer1p Ret2p Cop1p Sec27p Sec21p Bet1p, no gene assigned.
- KLMA_30035_mature [endoplasmic reticulum] => KLMA_30035_folding [endoplasmic reticulum membrane]. KLMA_30035_mature_GLER3_final demand, no gene assigned.
- KLMA_30035_folding [endoplasmic reticulum membrane] => r 0362 complex [cytoplasm]. r_0362_complex_formation, no gene assigned.
- KLMA_30035_folding [endoplasmic reticulum membrane] => r 0375 2 complex [cytoplasm]. r_0375_2_complex_formation, no gene assigned.
- KLMA_30035_folding [endoplasmic reticulum membrane] => r 0381 complex [cytoplasm]. r_0381_complex_formation, no gene assigned.
- H2O [cytoplasm] + KLMA 30063 translocate 3 [cytoplasm] => KLMA_30063 [endoplasmic reticulum] + KLMA_30063_sp [endoplasmic reticulum]. KLMA_30063 Signal peptidase, no gene assigned.
- Glucose(3)Mannose(9)GlucoseNAc(2)-PP-dolichol [endoplasmic reticulum] + KLMA_30063 [endoplasmic reticulum] => dolichyl phosphate[endoplasmic reticulum] + KLMA_30063_G3M9 [endoplasmic reticulum]. KLMA_30063_ERNG_NG_OSTC_complex ER N-glycosylation, no gene assigned.
- KLMA_30063_sp [endoplasmic reticulum] => KLMA 30063 sp [cytoplasm]. KLMA_30063_export sp to cytosol, no gene assigned.
- 8 Ubiquitin for Transfer [cytoplasm] + KLMA_30063_M9_misf_G5 [endoplasmic reticulum] => 8 Ubiquitin [cytoplasm] + KLMA 30063 M9 misf G6 [cytoplasm]. KLMA_30063_M9_Survaliancecplx formation of misfoled protein_Yos9p_Hrd1p_Hrd3p, no gene assigned.
- KLMA 30063 M9 misf G6 [cytoplasm] => 2 N-acetyl-alpha-D-glucosamine 1-phosphate [cytoplasm] + 7 D-mannose [endoplasmic reticulum] + KLMA 30063 misfolding [cytoplasm]. KLMA 30063 M9 ERAD sec Dsk2p Rad23p Png1p Uba1p complex, no gene assigned.
- H2O [cytoplasm] + GTP [cytoplasm] + KLMA 30063 M8 GNG G4 mature[Golgi] [Golgi] => H+ [cytoplasm] + phosphate [cytoplasm] + GDP [cytoplasm] + KLMA_30063_folding [cell envelope]. KLMA 30063 M8 GNG G4 mature LDSV Arf1p Sec3p Sec5p Sec6p Sec8p Sec10p Sec15p Exo70p Exo84p Sec4p Chc1p Clc1p, no gene assigned.
- KLMA_30063_folding [cell envelope] => r 0402 1 complex [cytoplasm]. r_0402_1_complex_formation, no gene assigned.
- 14 ATP [cytoplasm] + 14 H2O [cytoplasm] + KLMA 30073 translocate 3 [cytoplasm] => 14 H+ [cytoplasm] + 14 ADP [cytoplasm] + 14 phosphate [cytoplasm] + KLMA_30073 [endoplasmic reticulum]. KLMA_30073_Post_translation_PSTA_sec_BIP_NEFS_complex, no gene assigned.
- 8 Ubiquitin for Transfer [cytoplasm] + KLMA_30073_misf_G5 [endoplasmic reticulum] => 8 Ubiquitin [cytoplasm] + KLMA 30073 misf G6 [cytoplasm]. KLMA_30073_Survaliancecplx formation of misfoled protein_Yos9p_Hrd1p_Hrd3p, no gene assigned.
- H2O [cytoplasm] + GTP [cytoplasm] + KLMA 30073 mature[Golgi] [Golgi] => H+ [cytoplasm] + phosphate [cytoplasm] + GDP [cytoplasm] + KLMA_30073_folding [cell envelope]. KLMA 30073 mature LDSV Arf1p Sec3p Sec5p Sec6p Sec8p Sec10p Sec15p Exo70p Exo84p Sec4p Chc1p Clc1p, no gene assigned.
- KLMA_30073_folding [cell envelope] => r 1318 19 complex [cytoplasm]. r_1318_19_complex_formation, no gene assigned.